One subsystem of EMBL GEMs Jonquetella anthropi DSM 22815, a genome-scale metabolic model of Jonquetella anthropi DSM 22815: 12 reactions and 6 genes.
The model file names no subsystems; reactions are grouped by the subsystem or pathway that their identifiers have in BiGG, VMH, KEGG or MetaCyc, so a group may be only a fragment of its pathway.

- L-Cystathionine + H2O -> L-Homocysteine + Ammonium + Pyruvate in the cytosol. Cystathionine b-lyase (EC 4.4.1.8), encoded by WP_008523383.1.
- S-Adenosyl-L-homocysteine + H2O <-> Adenosine + L-Homocysteine in the cytosol. Adenosylhomocysteinase (EC 3.3.1.1), encoded by WP_008523339.1.
- S-Adenosyl-L-methionine + L-Homocysteine -> S-Adenosyl-L-homocysteine + H+ + L-Methionine in the cytosol. Homocysteine S-methyltransferase (EC 2.1.1.10), no gene assigned.
- S-Adenosyl-L-methionine + Cytosine <-> S-Adenosyl-L-homocysteine + H+ + 5-Methylcytosine in the cytosol. Cytosine 5 methyltransferase (EC 2.1.1.37), no gene assigned.
- ATP + H2O + L-Methionine -> S-Adenosyl-L-methionine + Phosphate + Diphosphate in the cytosol. Methionine adenosyltransferase (EC 2.5.1.6), encoded by WP_008521673.1.
- H2O + L-Methionine -> 2-Oxobutanoate + Ammonium + Methanethiol in the cytosol. Methionine g lyase (EC 4.4.1.11), encoded by WP_008521325.1.
- Hydrogen peroxide + L-Methionine -> H2O + L-Methionine Sulfoxide in the cytosol. Methionine oxidation (spontaneous), spontaneous (no gene).
- L-Methionine Sulfoxide + Reduced thioredoxin -> H2O + L-Methionine + Oxidized thioredoxin in the cytosol. L-methionine-S-oxide reductase (EC 1.8.4.14), encoded by WP_008523446.1.
- Hydrogen peroxide + L-Methionine -> H2O + L-methionine-R-sulfoxide in the cytosol. Methionine oxidation 2 (spontaneous), spontaneous (no gene).
- L-methionine-R-sulfoxide + Reduced thioredoxin -> H2O + L-Methionine + Oxidized thioredoxin in the cytosol. L-methionine-R-sulfoxide reductase (EC 1.8.4.14), encoded by WP_008523446.1.
- 5-Methyltetrahydrofolate + L-Homocysteine -> H+ + L-Methionine + 5,6,7,8-Tetrahydrofolate in the cytosol. Methionine synthase (EC 2.1.1.13), encoded by WP_008520046.1.
- L-Homoserine + Succinyl-CoA -> CoA + O-Succinyl-L-homoserine in the cytosol. Homoserine O-succinyltransferase (EC 2.3.1.46), no gene assigned.

Genes: WP_008523339.1, WP_008523383.1, WP_008521673.1, WP_008521325.1, WP_008520046.1, WP_008523446.1

Subsystem: Methionine Metabolism